One subsystem of AGORA2 Staphylococcus aureus M0288, a genome-scale metabolic model of Staphylococcus aureus M0288, version 2.01: 19 reactions and 20 genes.

reaction | equation | compartment | EC | gene rule | PMID
Methyltransferase | 5 Methyltetrahydropteroyltri L glutamate + S-Adenosyl-L-homocysteine + proton <-> S-Adenosyl-L-methionine + Tetrahydropteroyltri L glutamate | cytosol | 2.1.1.- | B960_RS17075 | -
S-adenosylhomocysteine nucleosidase reversible | S-Adenosyl-L-homocysteine + Water <-> Adenine + S-Ribosyl-L-homocysteine | cytosol | 3.2.2.9 | B960_RS09705 and B960_RS09705 | -
S-ribosylhomocysteine cleavage enzyme | S-Ribosyl-L-homocysteine -> 4,5-dihydroxy-2,3-pentanedione + L-homocysteine | cytosol | 4.4.1.21 | B960_RS12545 | -
Cystathionine Beta-Synthase | L-homocysteine + L-serine -> L-cystathionine + Water | cytosol | 4.2.1.22 | 1224927.3.2657_8.peg or 1224927.3.2711_5.peg | -
Cystathionine G-Lyase | L-cystathionine + Water -> 2-Oxobutanoate + L-cysteine + Ammonium | cytosol | 4.4.1.1 | B960_RS17455 | -
O-succinylhomoserine lyase (elimination), reversible | Water + O-Succinyl-L-homoserine <-> 2-Oxobutanoate + proton + Ammonium + Succinate | cytosol | 4.2.99.9 | B960_RS17090 | -
O-succinylhomoserine lyase reversible | L-cysteine + O-Succinyl-L-homoserine <-> L-cystathionine + proton + Succinate | cytosol | 4.2.99.9 | B960_RS17090 | -
cystathionine b-lyase | L-cystathionine + Water -> L-homocysteine + Ammonium + Pyruvate | cytosol | 4.4.1.8 | B960_RS17085 | -
Methionine Synthase | 5-Methyltetrahydrofolate + L-homocysteine -> proton + L-methionine + 5,6,7,8-Tetrahydrofolate | cytosol | 2.1.1.13 | - | -
Methionine Adenosyltransferase | ATP + Water + L-methionine -> S-Adenosyl-L-methionine + hydrogenphosphate + Diphosphate | cytosol | 2.5.1.6 | B960_RS10715 | -
L-methionine-S-oxide reductase, reversible | L-Methionine Sulfoxide + Reduced thioredoxin <-> Water + L-methionine + Oxidized thioredoxin | cytosol | 1.8.4.13, 1.8.4.14 | B960_RS15150 or B960_RS08605 | -
cysteine synthase (Thiosulfate) | O-Acetyl-L-serine + Reduced thioredoxin + thiosulfate(2-) <-> Acetate + L-cysteine + proton + Sulfite + Oxidized thioredoxin | cytosol | 2.5.1.47 | B960_RS15905 or B960_RS17735 | -
Cysteine Desulfhydrase | L-cysteine + Water -> Hydrogen sulfide + Ammonium + Pyruvate | cytosol | 4.4.1.1 | B960_RS17455 or B960_RS17085 | -
cysteine synthase | O-Acetyl-L-serine + Hydrogen sulfide -> Acetate + L-cysteine + proton | cytosol | 2.5.1.47 | 1224927.3.2657_8.peg or 1224927.3.2711_5.peg | -
O-Acetyl-L-homoserine succinate-lyase (adding cysteine) | O-Acetyl-L-homoserine + L-cysteine -> Acetate + L-cystathionine + proton | cytosol | 2.5.1.48 | 1224927.3.2582.peg | -
5 methyltetrahydropteroyltriglutamate homocysteine S methyltransferase | 5 Methyltetrahydropteroyltri L glutamate + L-homocysteine -> L-methionine + Tetrahydropteroyltri L glutamate | cytosol | 2.1.1.14 | 1224927.3.2579_18.peg | -
homoserine O-trans-acetylase | Acetyl-CoA + L-homoserine <-> O-Acetyl-L-homoserine + Coenzyme A | cytosol | 2.3.1.31 | 1224927.3.2251.peg | -
Serine acetyltransferase (EC 2.3.1.30) | Acetyl-CoA + L-serine -> O-Acetyl-L-serine + Coenzyme A | cytosol | 2.3.1.30 | 1224927.3.12_1.peg or 1224927.3.875_3.peg | -
L-Serine Ammonia-Lyase Ec:4.3.1.17 | L-serine -> Ammonium + Pyruvate | cytosol | 4.3.1.17 | B960_RS14505 and B960_RS14510 | -

Subsystem: Methionine and cysteine metabolism